One subsystem of M6_S346.asm1 (Gibbons-Lab/2023_cdiff_venturelli), a genome-scale metabolic model of an organism or community that the file does not name: 4 reactions.
The model file names no subsystems; reactions are grouped by the subsystem or pathway that their identifiers have in BiGG, VMH, KEGG or MetaCyc, so a group may be only a fragment of its pathway.

reaction | equation | compartment | EC | gene rule | PMID
R 3 Hydroxyacid Acyl CoA Synthetase  C101 | 3 Hydroxy 4Z decenic acid + ATP + Coenzyme A => 3 Hydroxy 4Z decenoyl CoA + AMP + Diphosphate | cytosol | - | - | -
3 hydroxyacyl Coa dehydratase   R  3 hydroxy  4Z  decenyl CoA | 3 Hydroxy 4Z decenoyl CoA <=> 2 trans 4 cis decadienoyl CoA + H2O | cytosol | - | - | -
3 hydroxyacyl Coa dehydratase   3R  3 hydroxydecanoyl CoA | (R)-Hydroxydecanoyl-CoA <=> Trans-Dec-2-enoyl-CoA + H2O | cytosol | - | - | -
R hydroxy acyl CoA thioesterase  C100 | (R)-Hydroxydecanoyl-CoA + H2O => 3 hydroxydecanoic acid + Coenzyme A + H+ | cytosol | - | - | -

Subsystem: PHAs Metabolism